One subsystem of AGORA2 Acinetobacter baumannii ATCC 17978, a genome-scale metabolic model of Acinetobacter baumannii ATCC 17978, version 2.01: 25 reactions and 31 genes.

1. alcohol dehydrogenase (ethanol), EC 1.1.1.1, 1.1.1.71
   Ethanol + NAD+ ⇌ Acetaldehyde + H+ + NADH  (cytosol)
   Genes: Acinetobacter_baumannii_ATCC_17978__.RAST.CDS.1471 or Acinetobacter_baumannii_ATCC_17978__.RAST.CDS.3234 or Acinetobacter_baumannii_ATCC_17978__.RAST.CDS.3556 or Acinetobacter_baumannii_ATCC_17978__.RAST.CDS.3609 or Acinetobacter_baumannii_ATCC_17978__.RAST.CDS.513

2. Aldehyde Dehydrogenase (Acetaldehyde, NAD), EC 1.2.1.3, 1.2.1.5
   Acetaldehyde + H2O + NAD+ → Acetate + 2 H+ + NADH  (cytosol)
   Genes: Acinetobacter_baumannii_ATCC_17978__.RAST.CDS.2477 or Acinetobacter_baumannii_ATCC_17978__.RAST.CDS.1875 or Acinetobacter_baumannii_ATCC_17978__.RAST.CDS.3612 or Acinetobacter_baumannii_ATCC_17978__.RAST.CDS.228 or Acinetobacter_baumannii_ATCC_17978__.RAST.CDS.2322

3. Acetyl Coenzyme A Synthetase, EC 6.2.1.1
   Acetate + ATP + CoA → Acetyl-CoA + AMP + Diphosphate  (cytosol)
   Genes: Acinetobacter_baumannii_ATCC_17978__.RAST.CDS.1094

4. pyruvate dehydrogenase (dihydrolipoamide) reversible, EC 2.3.1.12
   S-Acetyldihydrolipoamide + CoA ⇌ Acetyl-CoA + dihydrolipoamide  (cytosol)
   Genes: Acinetobacter_baumannii_ATCC_17978__.RAST.CDS.1112 or Acinetobacter_baumannii_ATCC_17978__.RAST.CDS.3130

5. pyruvate dehydrogenase (dihydrolipoamide dehydrogenase), EC 1.8.1.4
   dihydrolipoamide + NAD+ → H+ + lipoamide + NADH  (cytosol)
   Genes: Acinetobacter_baumannii_ATCC_17978__.RAST.CDS.768 or Acinetobacter_baumannii_ATCC_17978__.RAST.CDS.494 or Acinetobacter_baumannii_ATCC_17978__.RAST.CDS.3131

6. Thiamin diphosphate carboxylase
   Acetaldehyde + Thiamine diphosphate ⇌ Hydroxy ethyl Thiamin diphosphate  (cytosol)
   Genes: Acinetobacter_baumannii_ATCC_17978__.RAST.CDS.226

7. aldehyde dehydrogenase D glyceraldehyde NAD
   D-Glyceraldehyde + H2O + NAD+ → D-glycerate + 2 H+ + NADH  (cytosol)
   Genes: Acinetobacter_baumannii_ATCC_17978__.RAST.CDS.228 or Acinetobacter_baumannii_ATCC_17978__.RAST.CDS.3612 or Acinetobacter_baumannii_ATCC_17978__.RAST.CDS.2477 or Acinetobacter_baumannii_ATCC_17978__.RAST.CDS.1875 or Acinetobacter_baumannii_ATCC_17978__.RAST.CDS.2322

8. Enolase, EC 4.2.1.11
   D-Glycerate 2-phosphate ⇌ H2O + Phosphoenolpyruvate  (cytosol)
   Genes: Acinetobacter_baumannii_ATCC_17978__.RAST.CDS.3346

9. Pyruvate Kinase, EC 2.7.1.40
   ADP + H+ + Phosphoenolpyruvate → ATP + Pyruvate  (cytosol)

10. L-Lactate Dehydrogenase, EC 1.1.1.27
   L-lactate + NAD+ ⇌ H+ + NADH + Pyruvate  (cytosol)
   Genes: Acinetobacter_baumannii_ATCC_17978__.RAST.CDS.1337

11. phosphoenolpyruvate synthase, EC 2.7.9.2
   ATP + H2O + Pyruvate → AMP + 2 H+ + Phosphoenolpyruvate + phosphate  (cytosol)
   Genes: Acinetobacter_baumannii_ATCC_17978__.RAST.CDS.3676

12. fructose-1-phosphate kinase, EC 2.7.1.56
   ATP + D-Fructose 1-phosphate → ADP + D-Fructose 1,6-bisphosphate + H+  (cytosol)
   Genes: unknown gene and Acinetobacter_baumannii_ATCC_17978__.RAST.CDS.3401

13. Fructose-Bisphosphate Aldolase, EC 4.1.2.13
   D-Fructose 1,6-bisphosphate ⇌ Dihydroxyacetone phosphate + Glyceraldehyde 3-phosphate  (cytosol)
   Genes: Acinetobacter_baumannii_ATCC_17978__.RAST.CDS.2984

14. Triose-Phosphate Isomerase, EC 5.3.1.1
   Dihydroxyacetone phosphate ⇌ Glyceraldehyde 3-phosphate  (cytosol)
   Genes: Acinetobacter_baumannii_ATCC_17978__.RAST.CDS.1761

15. Glyceraldehyde-3-Phosphate Dehydrogenase, EC 1.2.1.12, 1.2.1.59
   Glyceraldehyde 3-phosphate + NAD+ + phosphate ⇌ 3-Phospho-D-glyceroyl phosphate + H+ + NADH  (cytosol)
   Genes: Acinetobacter_baumannii_ATCC_17978__.RAST.CDS.2586

16. D-Glyceraldehyde-3-phosphate:NADP+ oxidoreductase(phosphorylating), EC 1.2.1.13, 1.2.1.59
   Glyceraldehyde 3-phosphate + NADP+ + phosphate ⇌ 3-Phospho-D-glyceroyl phosphate + H+ + NADPH  (cytosol)
   Genes: Acinetobacter_baumannii_ATCC_17978__.RAST.CDS.280

17. Phosphoglycerate Kinase, EC 2.7.2.3
   3-Phospho-D-glycerate + ATP ⇌ 3-Phospho-D-glyceroyl phosphate + ADP  (cytosol)
   Genes: Acinetobacter_baumannii_ATCC_17978__.RAST.CDS.2982

18. Fructose-Bisphosphatase, EC 3.1.3.11
   D-Fructose 1,6-bisphosphate + H2O → D-Fructose 6-phosphate + phosphate  (cytosol)
   Genes: Acinetobacter_baumannii_ATCC_17978__.RAST.CDS.380

19. beta-D-Glucose 6-phosphate ketol-isomerase, EC 5.3.1.9
   beta-D-glucose 6-phosphate ⇌ D-Fructose 6-phosphate  (cytosol)
   Genes: Acinetobacter_baumannii_ATCC_17978__.RAST.CDS.1342

20. Glucose-6-Phosphate Isomerase, EC 5.3.1.9
   D-Glucose 6-phosphate ⇌ D-Fructose 6-phosphate  (cytosol)
   Genes: Acinetobacter_baumannii_ATCC_17978__.RAST.CDS.1342

21. Phosphoenolpyruvate Carboxykinase (GTP), EC 4.1.1.32
   GTP + Oxaloacetate → CO2 + GDP + Phosphoenolpyruvate  (cytosol)
   Genes: Acinetobacter_baumannii_ATCC_17978__.RAST.CDS.460

22. Phosphofructokinase, EC 2.7.1.11
   ATP + D-Tagatose 6-phosphate → ADP + H+ + D-Tagatose 1,6-biphosphate  (cytosol)
   Genes: unknown gene and Acinetobacter_baumannii_ATCC_17978__.RAST.CDS.3401

23. Phosphoglycerate Mutase, EC 5.4.2.1, 5.4.2.11, 5.4.2.12
   D-Glycerate 2-phosphate ⇌ 3-Phospho-D-glycerate  (cytosol)
   Genes: Acinetobacter_baumannii_ATCC_17978__.RAST.CDS.1667

24. Phosphoglucomutase, EC 5.4.2.2, 5.4.2.5, 5.4.2.8
   D-Glucose 1-phosphate ⇌ D-Glucose 6-phosphate  (cytosol)
   Genes: Acinetobacter_baumannii_ATCC_17978__.RAST.CDS.2251

25. alpha-D-Glucose 6-phosphate ketol-isomerase, EC 5.3.1.9
   D-Glucose 6-phosphate ⇌ beta-D-glucose 6-phosphate  (cytosol)
   Genes: Acinetobacter_baumannii_ATCC_17978__.RAST.CDS.1342

Subsystem: Glycolysis/gluconeogenesis